One subsystem of filtered-Reactions.tbl (DriesClose/Validation-PaRMMoSaHN), a genome-scale metabolic model of an organism or community that the file does not name: 11 reactions and 5 genes.

1. Acetyl-CoA carbon-dioxide ligase, EC 2.1.3.15
   Acetyl-CoA + carboxybiotin => Malonyl-CoA + BIOT  (cytosol)
   Genes: BCPNCO_18215

2. Octanoyl-[acyl-carrier protein]:malonyl-[acyl-carrier-protein] C-acyltransferase (decarboxylating), EC 2.3.1.179, 2.3.1.41
   H+ + Octanoyl-ACP + Malonyl-acyl-carrierprotein- => CO2 + 3-oxodecanoyl-acp + ACP  (cytosol)
   Genes: BCPNCO_10345 or BCPNCO_18235 or BCPNCO_18260 or BCPNCO_19560

3. acetyl-CoA:[acyl-carrier-protein] S-acetyltransferase, EC 2.3.1.180
   Acetyl-CoA + ACP <=> CoA + Acetyl-ACP  (cytosol)
   Genes: BCPNCO_18260

4. Acyl-[acyl-carrier-protein]:malonyl-[acyl-carrier-protein] C-acyltransferase (decarboxylating), EC 2.3.1.179, 2.3.1.41
   H+ + Malonyl-acyl-carrierprotein- + Acetyl-ACP => CO2 + ACP + Acetoacetyl-ACP  (cytosol)
   Genes: BCPNCO_10345 or BCPNCO_18235 or BCPNCO_18260 or BCPNCO_19560

5. Tetradecanoyl-[acyl-carrier protein]:malonyl-[acyl-carrier-protein] C-acyltransferase (decarboxylating), EC 2.3.1.179, 2.3.1.41
   H+ + Myristoyl-ACP + Malonyl-acyl-carrierprotein- => CO2 + ACP + 3-oxohexadecanoyl-acp  (cytosol)
   Genes: BCPNCO_10345 or BCPNCO_18235 or BCPNCO_18260 or BCPNCO_19560

6. dodecanoyl-[acyl-carrier-protein]:malonyl-[acyl-carrier-protein] C-acyltransferase (decarboxylating), EC 2.3.1.179, 2.3.1.41
   H+ + Dodecanoyl-ACP + Malonyl-acyl-carrierprotein- => CO2 + ACP + 3-oxotetradecanoyl-acp  (cytosol)
   Genes: BCPNCO_10345 or BCPNCO_18235 or BCPNCO_18260 or BCPNCO_19560

7. butyryl-[acyl-carrier protein]:malonyl-[acyl-carrier-protein] C-acyltransferase (decarboxylating), EC 2.3.1.179, 2.3.1.41
   H+ + Butyryl-ACP + Malonyl-acyl-carrierprotein- => CO2 + ACP + 3-Oxohexanoyl-[acp]  (cytosol)
   Genes: BCPNCO_10345 or BCPNCO_18235 or BCPNCO_18260 or BCPNCO_19560

8. Decanoyl-[acyl-carrier protein]:malonyl-[acyl-carrier-protein] C-acyltransferase (decarboxylating), EC 2.3.1.179, 2.3.1.41
   H+ + Decanoyl-ACP + Malonyl-acyl-carrierprotein- => CO2 + ACP + 3-oxododecanoyl-acp  (cytosol)
   Genes: BCPNCO_10345 or BCPNCO_18235 or BCPNCO_18260 or BCPNCO_19560

9. hexanoyl-[acyl-carrier protein]:malonyl-[acyl-carrier-protein] C-acyltransferase (decarboxylating), EC 2.3.1.179, 2.3.1.41
   H+ + Hexanoyl-ACP + Malonyl-acyl-carrierprotein- => CO2 + ACP + 3-oxooctanoyl-acp  (cytosol)
   Genes: BCPNCO_10345 or BCPNCO_18235 or BCPNCO_18260 or BCPNCO_19560

10. Acetyl-CoA:carbon-dioxide ligase (ADP-forming), EC 2.1.3.15
   Acetyl-CoA + Carboxybiotin-carboxyl-carrier protein => Malonyl-CoA + Holo-[carboxylase]  (cytosol)
   Genes: BCPNCO_18215

11. beta-ketoacyl-ACP synthase (2), EC 2.3.1.180
   H+ + Acetyl-CoA + Malonyl-acyl-carrierprotein- => CO2 + CoA + Acetoacetyl-ACP  (cytosol)
   Genes: BCPNCO_18260

Subsystem: fatty acid biosynthesis initiation I